Fructose and mannose metabolism in an organism or community that the file does not name
Subsystem of CL_bin_11_pep (JianfengLiu1/Biohydrogen_GEMs_iMeta), a genome-scale metabolic model of an organism or community that the file does not name. It holds 5 reactions and 5 genes.
The model file names no subsystems; reactions are grouped by the subsystem or pathway that their identifiers have in BiGG, VMH, KEGG or MetaCyc, so a group may be only a fragment of its pathway.

reaction | equation | compartment | EC | gene rule | PMID
CD6P | CTP + D-Fructose 6-phosphate → CDP + D-Fructose 1,6-bisphosphate + H+ | cytosol | - | CL_bin_11_GM000352 | -
D Fructose 1 phosphate D glyceraldehyde 3 phosphate lyase | D-Fructose 1-phosphate ⇌ Dihydroxyacetone phosphate + D-Glyceraldehyde | cytosol | 4.1.2.13 | CL_bin_11_GM000839 | -
ID6P | D-Fructose 6-phosphate + ITP → D-Fructose 1,6-bisphosphate + H+ + IDP | cytosol | - | CL_bin_11_GM000352 | -
D sorbitol dehydrogenase  D fructose producing | Nicotinamide adenine dinucleotide + D-Sorbitol → D-Fructose + H+ + Nicotinamide adenine dinucleotide - reduced | cytosol | 1.1.1.14, 1.1.1.15 | CL_bin_11_GM000370 or CL_bin_11_GM000998 or CL_bin_11_GM001764 | -
UTP:D-fructose-6-phosphate 1-phosphotransferase EC:2.7.1.11 | D-Fructose 6-phosphate + UTP → D-Fructose 1,6-bisphosphate + H+ + UDP | cytosol | - | CL_bin_11_GM000352 | -

Genes: CL_bin_11_GM000352, CL_bin_11_GM000839, CL_bin_11_GM000370, CL_bin_11_GM000998, CL_bin_11_GM001764